Cardiolipin Biosynthesis CL(14:0/i-20:0/22:0/24:0) (SMP0278600)

Organism: Mus musculus
Category: Metabolite Pathway / Metabolic

Summary
Cardiolipin (CL) is an important component of the inner mitochondrial membrane where it constitutes about 20% of the total lipid composition. It is essential for the optimal function of numerous enzymes that are involved in mitochondrial energy metabolism (Wikipedia). Cardiolipin biosynthesis occurs mainly in the mitochondria, but there also exists an alternative synthesis route for CDP-diacylglycerol that takes place in the endoplasmic reticulum. This second route may supplement this pathway. All membrane-localized enzymes are coloured dark green in the image. First, dihydroxyacetone phosphate (or glycerone phosphate) from glycolysis is used by the cytosolic enzyme glycerol-3-phosphate dehydrogenase [NAD(+)] to synthesize sn-glycerol 3-phosphate. Second, the mitochondrial outer membrane enzyme glycerol-3-phosphate acyltransferase esterifies an acyl-group to the sn-1 position of sn-glycerol 3-phosphate to form 1-acyl-sn-glycerol 3-phosphate (lysophosphatidic acid or LPA). Third, the enzyme 1-acyl-sn-glycerol-3-phosphate acyltransferase converts LPA into phosphatidic acid (PA or 1,2-diacyl-sn-glycerol 3-phosphate) by esterifying an acyl-group to the sn-2 position of the glycerol backbone. PA is then transferred to the inner mitochondrial membrane to continue cardiolipin synthesis. Fourth, magnesium-dependent phosphatidate cytidylyltransferase catalyzes the conversion of PA into CDP-diacylglycerol. Fifth, CDP-diacylglycerol--glycerol-3-phosphate 3-phosphatidyltransferase synthesizes phosphatidylglycerophosphate (PGP). Sixth, phosphatidylglycerophosphatase and protein-tyrosine phosphatase dephosphorylates PGP to form phosphatidylglycerol (PG). Last, cardiolipin synthase catalyzes the synthesis of cardiolipin by transferring a phosphatidyl group from a second CDP-diacylglycerol to PG. It requires a divalent metal cation cofactor.

Reactions among these elements
1. Dihydroxyacetone phosphate + NADH => Glycerol 3-phosphate + NAD; catalyst: Glycerol-3-phosphate dehydrogenase [NAD(+)], cytoplasmic (Gpd1)
2. Tetradecanoyl-CoA  + Glycerol 3-phosphate => Coenzyme A + LysoPA(14:0/0:0); catalyst: Glycerol-3-phosphate acyltransferase (Gpam), glycerol-3-phosphate acyltransferase

Proteins
Glycerol-3-phosphate dehydrogenase [NAD(+)], cytoplasmic (Gpd1, P13707); Glycerol-3-phosphate dehydrogenase [NAD(+)], cytoplasmic (Gpd1, Q5DTS5); 1-Acyl-sn-glycerol-3-phosphate acyltransferase epsilon (Agpat5, Q9D1E8); 1-acyl-sn-glycerol-3-phosphate acyltransferase epsilon (Agpat5, Q8CGN6); Phosphatidate cytidylyltransferase 2 (Cds2, Q99L43); Phosphatidate cytidylyltransferase 2 (Cds2, Q6NSU1); CDP-diacylglycerol--glycerol-3-phosphate 3-phosphatidyltransferase, mitochondrial (Pgs1, Q8BHF7); CDP-diacylglycerol--glycerol-3-phosphate 3-phosphatidyltransferase, mitochondrial (Pgs1, Q8R4R7); Phosphatidylglycerophosphatase and protein-tyrosine phosphatase 1 (Ptpmt1, Q66GT5); Phosphatidylglycerophosphatase and protein-tyrosine phosphatase 1 (Ptpmt1, Q9D622); Glycerol-3-phosphate acyltransferase; Cardiolipin synthase

Genes in the diagram
Gpam, Crls1

Metabolites
CDP-DG(22:0/24:0); Coenzyme A; Cytidine monophosphate; Cytidine triphosphate; Dihydroxyacetone phosphate; Glycerol 3-phosphate; Hydrogen Ion; Isoeicosanoyl-CoA; LysoPA(14:0/0:0); NAD; NADH; PG(16:0/16:0); Phosphate; Pyrophosphate; Tetradecanoyl-CoA ; Water

References
PMID 3027100, PMID 3755721, PMID 3015943, PMID 1721057, PMID 16682971, PMID 16141072